One subsystem of SRR9219865.asm1 (Gibbons-Lab/2021_microbiome_course_data), a genome-scale metabolic model of an organism or community that the file does not name: 286 reactions and 12 genes (part 1 of 2).
The model file names no subsystems; reactions are grouped by the subsystem or pathway that their identifiers have in BiGG, VMH, KEGG or MetaCyc, so a group may be only a fragment of its pathway.

1. (R)-Propane-1,2-diol transport via diffusion (extracellular to periplasm)
   (R)-Propane-1,2-diol [extracellular space] ⇌ (R)-Propane-1,2-diol [periplasm]
   Genes: k141_1404_1 or k141_1405_20 or k141_691_25 or k141_78_21

2. (S)-Propane-1,2-diol transport via diffusion (extracellular to periplasm)
   (S)-Propane-1,2-diol [extracellular space] ⇌ (S)-Propane-1,2-diol [periplasm]
   Genes: k141_1404_1 or k141_1405_20 or k141_691_25 or k141_78_21

3. 23cAMP transport via diffusion (extracellular to periplasm)
   2',3'-Cyclic AMP [extracellular space] ⇌ 2',3'-Cyclic AMP [periplasm]
   Genes: k141_1404_1 or k141_1405_20 or k141_691_25 or k141_78_21 or k141_904_67

4. 23cCMP transport via diffusion (extracellular to periplasm)
   2',3'-Cyclic CMP [extracellular space] ⇌ 2',3'-Cyclic CMP [periplasm]
   Genes: k141_1404_1 or k141_1405_20 or k141_691_25 or k141_78_21 or k141_904_67

5. 23cGMP transport via diffusion (extracellular to periplasm)
   2',3'-Cyclic GMP [extracellular space] ⇌ 2',3'-Cyclic GMP [periplasm]
   Genes: k141_1404_1 or k141_1405_20 or k141_691_25 or k141_78_21 or k141_904_67

6. 23cUMP transport via diffusion (extracellular to periplasm)
   2',3'-Cyclic UMP [extracellular space] ⇌ 2',3'-Cyclic UMP [periplasm]
   Genes: k141_1404_1 or k141_1405_20 or k141_691_25 or k141_78_21 or k141_904_67

7. 2,3-diaminopropionate transport via diffusion
   2,3-diaminopropionate [extracellular space] ⇌ 2,3-diaminopropionate [periplasm]
   Genes: k141_1404_1 or k141_1405_20 or k141_691_25 or k141_78_21 or k141_904_67

8. Meso-2,6-Diaminoheptanedioate transport via diffusion (extracellular to periplasm)
   Meso-2,6-Diaminoheptanedioate [extracellular space] ⇌ Meso-2,6-Diaminoheptanedioate [periplasm]
   Genes: k141_1404_1 or k141_1405_20 or k141_691_25 or k141_78_21 or k141_904_67

9. D Glycerate 2 phosphate transport via diffusion extracellular to periplasm
   D-Glycerate 2-phosphate [extracellular space] ⇌ D-Glycerate 2-phosphate [periplasm]
   Genes: k141_1404_1 or k141_1405_20 or k141_691_25 or k141_78_21

10. Dihydroxyphenylacetaldehyde transport via diffusion (extracellular to periplasm)
   3,4-Dihydroxyphenylacetaldehyde [extracellular space] ⇌ 3,4-Dihydroxyphenylacetaldehyde [periplasm]
   Genes: k141_1404_1 or k141_1405_20 or k141_691_25 or k141_78_21 or k141_904_67

11. 3AMP transport via diffusion (extracellular to periplasm)
   3 AMP [extracellular space] ⇌ 3 AMP [periplasm]
   Genes: k141_1404_1 or k141_1405_20 or k141_691_25 or k141_78_21 or k141_904_67

12. 3CMP transport via diffusion (extracellular to periplasm)
   3 CMP [extracellular space] ⇌ 3 CMP [periplasm]
   Genes: k141_1404_1 or k141_1405_20 or k141_691_25 or k141_78_21 or k141_904_67

13. 3GMP transport via diffusion (extracellular to periplasm)
   Guanosine 3 phosphate [extracellular space] ⇌ Guanosine 3 phosphate [periplasm]
   Genes: k141_1404_1 or k141_1405_20 or k141_691_25 or k141_78_21 or k141_904_67

14. LalaDgluMdap (tripeptide) transport via diffusion (extracellular to periplasm)
   L-alanine-D-glutamate-meso-2,6-diaminoheptanedioate [extracellular space] ⇌ L-alanine-D-glutamate-meso-2,6-diaminoheptanedioate [periplasm]
   Genes: k141_1404_1 or k141_1405_20 or k141_691_25 or k141_78_21 or k141_904_67

15. 3 Phospho D glycerate transport via diffusion extracellular to periplasm
   3-Phospho-D-glycerate [extracellular space] ⇌ 3-Phospho-D-glycerate [periplasm]
   Genes: k141_1404_1 or k141_1405_20 or k141_691_25 or k141_78_21

16. 3UMP transport via diffusion (extracellular to periplasm)
   3 UMP [extracellular space] ⇌ 3 UMP [periplasm]
   Genes: k141_1404_1 or k141_1405_20 or k141_691_25 or k141_78_21 or k141_904_67

17. 3 hydroxyphenylacetic acid transport via diffusion extracellular to periplasm
   3 Hydroxyphenylacetic acid C8H8O3 [extracellular space] ⇌ 3 Hydroxyphenylacetic acid C8H8O3 [periplasm]
   Genes: k141_1404_1 or k141_1405_20 or k141_691_25 or k141_78_21

18. 4-hydroxyphenylacetaldehyde transport via diffusion (extracellular to periplasm)
   4-Hydroxyphenylacetaldehyde [extracellular space] ⇌ 4-Hydroxyphenylacetaldehyde [periplasm]
   Genes: k141_1404_1 or k141_1405_20 or k141_691_25 or k141_78_21 or k141_904_67

19. LalaDgluMdapDala (pentapeptide) transport via diffusion (extracellular to periplasm)
   L-alanine-D-glutamate-meso-2,6-diaminoheptanedioate-D-alanine [extracellular space] ⇌ L-alanine-D-glutamate-meso-2,6-diaminoheptanedioate-D-alanine [periplasm]
   Genes: k141_1404_1 or k141_1405_20 or k141_691_25 or k141_78_21 or k141_904_67

20. 4 hydroxyphenylacetate transport via diffusion extracellular to periplasm
   4 Hydroxyphenylacetic acid C8H8O3 [extracellular space] ⇌ 4 Hydroxyphenylacetic acid C8H8O3 [periplasm]
   Genes: k141_1404_1 or k141_1405_20 or k141_691_25 or k141_78_21

21. 5-Dehydro-D-gluconate transport via diffusion (extracellular to periplasm)
   5-Dehydro-D-gluconate [extracellular space] ⇌ 5-Dehydro-D-gluconate [periplasm]
   Genes: k141_1404_1 or k141_1405_20 or k141_691_25 or k141_78_21 or k141_904_67

22. 5-Methylthio-D-ribose transport via proton diffusion (extracellular to periplasm)
   5-Methylthio-D-ribose [extracellular space] ⇌ 5-Methylthio-D-ribose [periplasm]
   Genes: k141_1404_1 or k141_1405_20 or k141_691_25 or k141_78_21

23. 4-aminobutyrate transport via diffusion (extracellular to periplasm)
   4-Aminobutanoate [extracellular space] ⇌ 4-Aminobutanoate [periplasm]
   Genes: k141_1404_1 or k141_1405_20 or k141_691_25 or k141_78_21 or k141_904_67

24. Acetoacetate transport via diffusion (extracellular to periplasm)
   Acetoacetate [extracellular space] ⇌ Acetoacetate [periplasm]
   Genes: k141_1404_1 or k141_1405_20 or k141_691_25 or k141_78_21

25. Acetaldehyde transport via diffusion (extracellular to periplasm)
   Acetaldehyde [extracellular space] ⇌ Acetaldehyde [periplasm]
   Genes: k141_1404_1 or k141_1405_20 or k141_691_25 or k141_78_21 or k141_904_67

26. N-acetyl-D-galactosamine 1-phosphate transport via diffusion (extracellular to periplasm)
   N-Acetyl-D-galactosamine 1-phosphate [extracellular space] ⇌ N-Acetyl-D-galactosamine 1-phosphate [periplasm]
   Genes: k141_1404_1 or k141_1405_20 or k141_691_25 or k141_78_21 or k141_904_67

27. N-acetyl-D-galactosamine transport via diffusion (extracellular to periplasm)
   N-Acetyl-D-galactosamine [extracellular space] ⇌ N-Acetyl-D-galactosamine [periplasm]
   Genes: k141_1404_1 or k141_1405_20 or k141_691_25 or k141_78_21 or k141_904_67

28. N-acetyl-D-glucosamine 1-phosphate transport via diffusion (extracellular to periplasm)
   N-Acetyl-D-glucosamine 1-phosphate [extracellular space] ⇌ N-Acetyl-D-glucosamine 1-phosphate [periplasm]
   Genes: k141_1404_1 or k141_1405_20 or k141_691_25 or k141_78_21 or k141_904_67

29. N-Acetyl-D-glucosamine transport via diffusion (extracellular to periplasm)
   N-Acetyl-D-glucosamine [extracellular space] ⇌ N-Acetyl-D-glucosamine [periplasm]
   Genes: k141_1404_1 or k141_1405_20 or k141_691_25 or k141_78_21 or k141_904_67

30. N-acetyl-D-mannosamine transport via diffusion (extracellular to periplasm)
   N-Acetyl-D-mannosamine [extracellular space] ⇌ N-Acetyl-D-mannosamine [periplasm]
   Genes: k141_1404_1 or k141_1405_20 or k141_691_25 or k141_78_21 or k141_904_67

31. N-acetylmuramate transport via diffusion (extracellular to periplasm)
   N-Acetylmuramate [extracellular space] → N-Acetylmuramate [periplasm]
   Genes: k141_1404_1 or k141_1405_20 or k141_691_25 or k141_78_21 or k141_904_67

32. Cisaconitat transport via diffusion extracellular to periplasm
   Cis-Aconitate [extracellular space] ⇌ Cis-Aconitate [periplasm]
   Genes: k141_1404_1 or k141_1405_20 or k141_691_25 or k141_78_21

33. O-Acetyl-L-serine transport via diffusion (extracellular to periplasm)
   O-Acetyl-L-serine [extracellular space] ⇌ O-Acetyl-L-serine [periplasm]
   Genes: k141_1404_1 or k141_1405_20 or k141_691_25 or k141_78_21 or k141_904_67

34. Acetate transport via diffusion (extracellular to periplasm)
   Acetate [extracellular space] ⇌ Acetate [periplasm]
   Genes: k141_1404_1 or k141_1405_20 or k141_691_25 or k141_78_21 or k141_904_67

35. Adenine transport via diffusion (extracellular to periplasm)
   Adenine [extracellular space] ⇌ Adenine [periplasm]
   Genes: k141_1404_1 or k141_1405_20 or k141_691_25 or k141_78_21 or k141_904_67

36. AEP transport via diffusion extracellular to periplasm
   2-Aminoethylphosphonate [extracellular space] ⇌ 2-Aminoethylphosphonate [periplasm]
   Genes: k141_1404_1 or k141_1405_20 or k141_691_25 or k141_78_21

37. Agmatine transport via diffusion (extracellular to periplasm)
   Agmatine [extracellular space] ⇌ Agmatine [periplasm]
   Genes: k141_1404_1 or k141_1405_20 or k141_691_25 or k141_78_21 or k141_904_67

38. Aminoimidazole riboside transport via diffusion extracellular to periplasm
   Aminoimidazole-riboside [extracellular space] ⇌ Aminoimidazole-riboside [periplasm]
   Genes: k141_1404_1 or k141_1405_20 or k141_691_25 or k141_78_21

39. Alpha-ketoglutarate transport via diffusion (extracellular to periplasm)
   2-Oxoglutarate [extracellular space] ⇌ 2-Oxoglutarate [periplasm]
   Genes: k141_1404_1 or k141_1405_20 or k141_691_25 or k141_78_21 or k141_904_67

40. D-alanyl-D-alanine (DalaDala) transport via diffusion (extracellular to periplasm)
   D-Alanyl-D-alanine [extracellular space] ⇌ D-Alanyl-D-alanine [periplasm]
   Genes: k141_1404_1 or k141_1405_20 or k141_691_25 or k141_78_21 or k141_904_67

41. L-alanine transport via diffusion (extracellular to periplasm)
   L-Alanine [extracellular space] ⇌ L-Alanine [periplasm]
   Genes: k141_1404_1 or k141_1405_20 or k141_691_25 or k141_78_21 or k141_904_67

42. Allantoin transport via diffusion (extracellular to periplasm)
   Allantoin [extracellular space] ⇌ Allantoin [periplasm]
   Genes: k141_1404_1 or k141_1405_20 or k141_691_25 or k141_78_21

43. Allose transport via diffusion (extracellular to periplasm)
   D-Allose [extracellular space] ⇌ D-Allose [periplasm]
   Genes: k141_1404_1 or k141_1405_20 or k141_691_25 or k141_78_21 or k141_904_67

44. AMP transport via diffusion (extracellular to periplasm)
   AMP [extracellular space] ⇌ AMP [periplasm]
   Genes: k141_1404_1 or k141_1405_20 or k141_691_25 or k141_78_21 or k141_904_67

45. GlcNAc-anhMurNAc transport via diffusion (extracellular to periplasm)
   N-Acetyl-D-glucosamine(anhydrous)N-Acetylmuramic acid [extracellular space] ⇌ N-Acetyl-D-glucosamine(anhydrous)N-Acetylmuramic acid [periplasm]
   Genes: k141_1404_1 or k141_1405_20 or k141_691_25 or k141_78_21 or k141_904_67

46. Arbutin transport via diffusion (extracellular to periplasm)
   Arbutin [extracellular space] → Arbutin [periplasm]
   Genes: k141_1404_1 or k141_1405_20 or k141_691_25 or k141_78_21

47. L-arabinose transport via diffusion (extracellular to periplasm)
   L-Arabinose [extracellular space] ⇌ L-Arabinose [periplasm]
   Genes: k141_1404_1 or k141_1405_20 or k141_691_25 or k141_78_21 or k141_904_67

48. L-arginine transport via diffusion (extracellular to periplasm)
   L-Arginine [extracellular space] ⇌ L-Arginine [periplasm]
   Genes: k141_1404_1 or k141_1405_20 or k141_691_25 or k141_78_21 or k141_904_67

49. L-ascorbate transport via diffusion (extracellular to periplasm)
   L-Ascorbate [extracellular space] ⇌ L-Ascorbate [periplasm]
   Genes: k141_1404_1 or k141_1405_20 or k141_691_25 or k141_78_21 or k141_904_67

50. L-asparagine transport via diffusion (extracellular to periplasm)
   L-Asparagine [extracellular space] ⇌ L-Asparagine [periplasm]
   Genes: k141_1404_1 or k141_1405_20 or k141_691_25 or k141_78_21 or k141_904_67

51. Arsenite transport via diffusion (extracellular to periplasm)
   Arsenite [extracellular space] ⇌ Arsenite [periplasm]
   Genes: k141_1404_1 or k141_1405_20 or k141_691_25 or k141_78_21 or k141_904_67

52. L-aspartate transport via diffusion (extracellular to periplasm)
   L-Aspartate [extracellular space] ⇌ L-Aspartate [periplasm]
   Genes: k141_1404_1 or k141_1405_20 or k141_691_25 or k141_78_21 or k141_904_67

53. Beta-alanine transport via diffusion (extracellular to periplasm)
   Beta-Alanine [extracellular space] ⇌ Beta-Alanine [periplasm]
   Genes: k141_1404_1 or k141_1405_20 or k141_691_25 or k141_78_21 or k141_904_67

54. Biotin transport via diffusion (extracellular to periplasm)
   Biotin [extracellular space] ⇌ Biotin [periplasm]
   Genes: k141_1404_1 or k141_1405_20 or k141_691_25 or k141_78_21

55. Butanesulfonate transport via diffusion (extracellular to periplasm)
   Butanesulfonate [extracellular space] ⇌ Butanesulfonate [periplasm]
   Genes: k141_1404_1 or k141_1405_20 or k141_691_25 or k141_78_21 or k141_904_67

56. Butyrate transport via diffusion (extracellular to periplasm)
   Butyrate (n-C4:0) [extracellular space] ⇌ Butyrate (n-C4:0) [periplasm]
   Genes: k141_1404_1 or k141_1405_20 or k141_691_25 or k141_78_21 or k141_904_67

57. Calcium (Ca+2) transport via diffusion (extracellular to periplasm), EC 3.6.3.8
   Calcium [extracellular space] ⇌ Calcium [periplasm]
   Genes: k141_1404_1 or k141_1405_20 or k141_691_25 or k141_78_21 or k141_904_67

58. Cadmium (Cd+2) transport via diffusion (extracellular to periplasm)
   Cadmium [extracellular space] ⇌ Cadmium [periplasm]
   Genes: k141_1404_1 or k141_1405_20 or k141_691_25 or k141_78_21 or k141_904_67

59. L-Cysteinylglycine transport via diffusion (extracellular to periplasm)
   Cys Gly [extracellular space] ⇌ Cys Gly [periplasm]
   Genes: k141_1404_1 or k141_1405_20 or k141_691_25 or k141_78_21 or k141_904_67

60. Choline transport via diffusion (extracellular to periplasm)
   Choline [extracellular space] ⇌ Choline [periplasm]
   Genes: k141_1404_1 or k141_1405_20 or k141_691_25 or k141_78_21 or k141_904_67

61. Chitobiose transport via diffusion (extracellular to periplasm)
   N,N'-diacetylchitobiose [extracellular space] ⇌ N,N'-diacetylchitobiose [periplasm]
   Genes: k141_1404_1 or k141_1405_20 or k141_1409_35 or k141_691_25 or k141_78_21

62. Citrate transport via diffusion (extracellular to periplasm)
   Citrate [extracellular space] ⇌ Citrate [periplasm]
   Genes: k141_1404_1 or k141_1405_20 or k141_691_25 or k141_78_21

63. Cellobiose transport transport via diffusion extracellular to periplasm
   Cellobiose [extracellular space] ⇌ Cellobiose [periplasm]
   Genes: k141_1404_1 or k141_1405_20 or k141_691_25 or k141_78_21

64. Chloride (Cl-1) transport via diffusion (extracellular to periplasm)
   Chloride [extracellular space] ⇌ Chloride [periplasm]
   Genes: k141_1404_1 or k141_1405_20 or k141_691_25 or k141_78_21 or k141_904_67

65. CMP transport via diffusion (extracellular to periplasm)
   CMP [extracellular space] ⇌ CMP [periplasm]
   Genes: k141_1404_1 or k141_1405_20 or k141_691_25 or k141_78_21 or k141_904_67

66. Chloramphenicol transport via diffusion (extracellular to periplasm)
   Chloramphenicol [extracellular space] ⇌ Chloramphenicol [periplasm]
   Genes: k141_1404_1 or k141_1405_20 or k141_691_25 or k141_78_21

67. CO2 transport via diffusion (extracellular to periplasm)
   CO2 [extracellular space] ⇌ CO2 [periplasm]
   Genes: k141_1404_1 or k141_1405_20 or k141_691_25 or k141_78_21 or k141_904_67 (can also be spontaneous)

68. Cobalt (Co+2) transport via diffusion (extracellular to periplasm)
   Co2+ [extracellular space] ⇌ Co2+ [periplasm]
   Genes: k141_1404_1 or k141_1405_20 or k141_691_25 or k141_78_21 or k141_904_67

69. L-carnitine transport via diffusion (extracellular to periplasm)
   L-Carnitine [extracellular space] ⇌ L-Carnitine [periplasm]
   Genes: k141_1404_1 or k141_1405_20 or k141_691_25 or k141_78_21 or k141_904_67

70. Cytosine transport via diffusion (extracellular to periplasm)
   Cytosine [extracellular space] ⇌ Cytosine [periplasm]
   Genes: k141_1404_1 or k141_1405_20 or k141_691_25 or k141_78_21 or k141_904_67

71. Copper (Cu+2) transport via diffusion (extracellular to periplasm)
   Copper [extracellular space] ⇌ Copper [periplasm]
   Genes: k141_1404_1 or k141_1405_20 or k141_691_25 or k141_78_21 or k141_904_67

72. Copper (Cu+1) transport via diffusion (extracellular to periplasm)
   Cu+ [extracellular space] ⇌ Cu+ [periplasm]
   Genes: k141_1404_1 or k141_1405_20 or k141_691_25 or k141_78_21 or k141_904_67

73. Cyanide transport via diffusion (extracellular to periplasm)
   Hydrogen cyanide [extracellular space] ⇌ Hydrogen cyanide [periplasm]
   Genes: k141_1404_1 or k141_1405_20 or k141_691_25 or k141_78_21 or k141_904_67

74. Cyanate transport via diffusion (extracellular to periplasm)
   Cyanate [extracellular space] ⇌ Cyanate [periplasm]
   Genes: k141_1404_1 or k141_1405_20 or k141_691_25 or k141_78_21 or k141_904_67

75. D-cysteine transport via diffusion (extracellular to periplasm)
   D-Cysteine [extracellular space] ⇌ D-Cysteine [periplasm]
   Genes: k141_1404_1 or k141_1405_20 or k141_691_25 or k141_78_21 or k141_904_67

76. L-cysteine transport via diffusion (extracellular to periplasm)
   L-Cysteine [extracellular space] ⇌ L-Cysteine [periplasm]
   Genes: k141_1404_1 or k141_1405_20 or k141_691_25 or k141_78_21 or k141_904_67

77. Cytidine transport via diffusion (extracellular to periplasm)
   Cytidine [extracellular space] ⇌ Cytidine [periplasm]
   Genes: k141_1404_1 or k141_1405_20 or k141_691_25 or k141_78_21 or k141_904_67

78. D-Alanine transport via diffusion (extracellular to periplasm)
   D-Alanine [extracellular space] ⇌ D-Alanine [periplasm]
   Genes: k141_1404_1 or k141_1405_20 or k141_691_25 or k141_78_21 or k141_904_67

79. DAMP transport via diffusion (extracellular to periplasm)
   DAMP [extracellular space] ⇌ DAMP [periplasm]
   Genes: k141_1404_1 or k141_1405_20 or k141_691_25 or k141_78_21 or k141_904_67

80. 1,5-Diaminopentane transport via diffusion (extracellular to periplasm)
   1,5-Diaminopentane [extracellular space] ⇌ 1,5-Diaminopentane [periplasm]
   Genes: k141_1404_1 or k141_1405_20 or k141_691_25 or k141_78_21 or k141_904_67

81. D-arabinose transport via diffusion (extracellular to periplasm)
   D Arabinose [extracellular space] ⇌ D Arabinose [periplasm]
   Genes: k141_1404_1 or k141_1405_20 or k141_691_25 or k141_78_21

82. Decanoate transport via diffusion (extracellular to periplasm)
   Decanoate (n-C10:0) [extracellular space] ⇌ Decanoate (n-C10:0) [periplasm]
   Genes: k141_1404_1 or k141_1405_20 or k141_691_25 or k141_78_21 or k141_904_67

83. DCMP transport via diffusion (extracellular to periplasm)
   DCMP [extracellular space] ⇌ DCMP [periplasm]
   Genes: k141_1404_1 or k141_1405_20 or k141_691_25 or k141_78_21 or k141_904_67

84. 2-dehydro-3-deoxy-D-gluconate transport via diffusion (extracellular to periplasm)
   2-Dehydro-3-deoxy-D-gluconate [extracellular space] ⇌ 2-Dehydro-3-deoxy-D-gluconate [periplasm]
   Genes: k141_1404_1 or k141_1405_20 or k141_691_25 or k141_78_21 or k141_904_67

85. DGMP transport via diffusion (extracellular to periplasm)
   DGMP [extracellular space] ⇌ DGMP [periplasm]
   Genes: k141_1404_1 or k141_1405_20 or k141_691_25 or k141_78_21 or k141_904_67

86. Deoxyguanosine transport via diffusion (extracellular to periplasm)
   Deoxyguanosine [extracellular space] ⇌ Deoxyguanosine [periplasm]
   Genes: k141_1404_1 or k141_1405_20 or k141_691_25 or k141_78_21 or k141_904_67

87. Dihydroxyacetone transport via diffusion (extracellular to periplasm)
   Dihydroxyacetone [extracellular space] ⇌ Dihydroxyacetone [periplasm]
   Genes: k141_1404_1 or k141_1405_20 or k141_691_25 or k141_78_21 or k141_904_67

88. DIMP transport via diffusion (extracellular to periplasm)
   DIMP C10H12N4O7P [extracellular space] ⇌ DIMP C10H12N4O7P [periplasm]
   Genes: k141_1404_1 or k141_1405_20 or k141_691_25 or k141_78_21 or k141_904_67

89. Deoxyinosine transport via diffusion (extracellular to periplasm)
   Deoxyinosine [extracellular space] ⇌ Deoxyinosine [periplasm]
   Genes: k141_1404_1 or k141_1405_20 or k141_691_25 or k141_78_21 or k141_904_67

90. Dimethyl sulfoxide transport via diffusion (extracellular to periplasm)
   Dimethyl sulfoxide [extracellular space] ⇌ Dimethyl sulfoxide [periplasm]
   Genes: k141_1404_1 or k141_1405_20 or k141_691_25 or k141_78_21 or k141_904_67

91. Dimethyl sulfide transport via diffusion (extracellular to periplasm)
   Dimethyl sulfide [extracellular space] ⇌ Dimethyl sulfide [periplasm]
   Genes: k141_1404_1 or k141_1405_20 or k141_691_25 or k141_78_21 or k141_904_67

92. Dopamine transport via diffusion (extracellular to periplasm)
   Dopamine [extracellular space] ⇌ Dopamine [periplasm]
   Genes: k141_1404_1 or k141_1405_20 or k141_691_25 or k141_78_21 or k141_904_67

93. Doxorubicin transport via diffusion (extracellular to periplasm)
   Doxorubicin [extracellular space] ⇌ Doxorubicin [periplasm]
   Genes: k141_1404_1 or k141_1405_20 or k141_691_25 or k141_78_21

94. Deoxyribose transport via diffusion extracellular to periplasm
   Deoxyribose [extracellular space] ⇌ Deoxyribose [periplasm]
   Genes: k141_1404_1 or k141_1405_20 or k141_691_25 or k141_78_21

95. D-serine transport via diffusion (extracellular to periplasm)
   D-Serine [extracellular space] ⇌ D-Serine [periplasm]
   Genes: k141_1404_1 or k141_1405_20 or k141_691_25 or k141_78_21 or k141_904_67

96. DTMP transport via diffusion (extracellular to periplasm)
   DTMP [extracellular space] ⇌ DTMP [periplasm]
   Genes: k141_1404_1 or k141_1405_20 or k141_691_25 or k141_78_21 or k141_904_67

97. DUMP transport via diffusion (extracellular to periplasm)
   DUMP [extracellular space] ⇌ DUMP [periplasm]
   Genes: k141_1404_1 or k141_1405_20 or k141_691_25 or k141_78_21 or k141_904_67

98. D-xylonate transport via diffusion (extracellular)
   D-Xylonate [extracellular space] ⇌ D-Xylonate [periplasm]
   Genes: k141_1404_1 or k141_691_25 or k141_78_21

99. D-lactate transport via diffusion (extracellular to periplasm)
   D-Lactate [extracellular space] ⇌ D-Lactate [periplasm]
   Genes: k141_1404_1 or k141_1405_20 or k141_691_25 or k141_78_21 or k141_904_67

100. Ethanolamine transport via diffusion (extracellular)
   Ethanolamine [extracellular space] ⇌ Ethanolamine [periplasm]
   Genes: k141_1404_1 or k141_1405_20 or k141_691_25 or k141_78_21 or k141_904_67

101. Ethanesulfonate transport via diffusion (extracellular to periplasm)
   Ethanesulfonate [extracellular space] ⇌ Ethanesulfonate [periplasm]
   Genes: k141_1404_1 or k141_1405_20 or k141_691_25 or k141_78_21 or k141_904_67

102. Ethanol transport via diffusion (extracellular to periplasm)
   Ethanol [extracellular space] ⇌ Ethanol [periplasm]
   Genes: k141_1404_1 or k141_1405_20 or k141_691_25 or k141_78_21 or k141_904_67

103. Fructose 6-phosphate transport via diffusion (extracellular to periplasm)
   D-Fructose 6-phosphate [extracellular space] ⇌ D-Fructose 6-phosphate [periplasm]
   Genes: k141_1404_1 or k141_1405_20 or k141_691_25 or k141_78_21 or k141_904_67

104. Formaldehyde transport via diffusion (extracellular to periplasm)
   Formaldehyde [extracellular space] ⇌ Formaldehyde [periplasm]
   Genes: k141_1404_1 or k141_1405_20 or k141_691_25 or k141_78_21 or k141_904_67

105. Iron (II) transport via diffusion (extracellular to periplasm)
   Fe2+ [extracellular space] ⇌ Fe2+ [periplasm]
   Genes: k141_1116_68 or k141_1404_1 or k141_1405_20 or k141_691_25 or k141_78_21 or k141_904_67

106. Iron (III) transport via diffusion (extracellular to periplasm)
   Iron (Fe3+) [extracellular space] ⇌ Iron (Fe3+) [periplasm]
   Genes: k141_1404_1 or k141_1405_20 or k141_691_25 or k141_78_21 or k141_904_67

107. Formamide transport via diffusion extracellular to periplasm
   Formamide [extracellular space] ⇌ Formamide [periplasm]
   Genes: k141_1404_1 or k141_1405_20 or k141_691_25 or k141_78_21

108. Formate transport via diffusion (extracellular to periplasm)
   Formate [extracellular space] ⇌ Formate [periplasm]
   Genes: k141_1404_1 or k141_1405_20 or k141_691_25 or k141_78_21 or k141_904_67

109. Fructoselysine transporter via diffusion (extracellular)
   Fructoselysine [extracellular space] ⇌ Fructoselysine [periplasm]
   Genes: k141_1404_1 or k141_1405_20 or k141_691_25 or k141_78_21 or k141_904_67

110. D-fructuronate transport via diffusion (extracellular)
   D-Fructuronate [extracellular space] ⇌ D-Fructuronate [periplasm]
   Genes: k141_1404_1 or k141_1405_20 or k141_691_25 or k141_78_21 or k141_904_67

111. D-fructose transport via diffusion (extracellular to periplasm)
   D-Fructose [extracellular space] ⇌ D-Fructose [periplasm]
   Genes: k141_1404_1 or k141_1405_20 or k141_691_25 or k141_78_21 or k141_904_67

112. L-fucose transport via diffusion (extracellular to periplasm)
   L-Fucose [extracellular space] ⇌ L-Fucose [periplasm]
   Genes: k141_1404_1 or k141_1405_20 or k141_691_25 or k141_78_21 or k141_904_67

113. Fumarate transport via diffusion (extracellular to periplasm)
   Fumarate [extracellular space] ⇌ Fumarate [periplasm]
   Genes: k141_1404_1 or k141_1405_20 or k141_691_25 or k141_78_21 or k141_904_67

114. Fusidic acid transport via diffusion (extracellular to periplasm)
   Fusidic acid [extracellular space] ⇌ Fusidic acid [periplasm]
   Genes: k141_1404_1 or k141_1405_20 or k141_691_25 or k141_78_21

115. D-glucose 1-phosphate transport via diffusion
   D-Glucose 1-phosphate [extracellular space] ⇌ D-Glucose 1-phosphate [periplasm]
   Genes: k141_1404_1 or k141_1405_20 or k141_691_25 or k141_78_21 or k141_904_67

116. Glycero-3-phosphocholine transport via diffusion (extracellular to periplasm)
   Sn-Glycero-3-phosphocholine [extracellular space] ⇌ Sn-Glycero-3-phosphocholine [periplasm]
   Genes: k141_1404_1 or k141_1405_20 or k141_691_25 or k141_78_21 or k141_904_67

117. Glycero-3-phosphoethanolamine transport via diffusion (extracellular to periplasm)
   Sn-Glycero-3-phosphoethanolamine [extracellular space] ⇌ Sn-Glycero-3-phosphoethanolamine [periplasm]
   Genes: k141_1404_1 or k141_1405_20 or k141_691_25 or k141_78_21 or k141_904_67

118. Glycerophoglycerol transport via diffusion (extracellular to periplasm)
   Glycerophosphoglycerol [extracellular space] ⇌ Glycerophosphoglycerol [periplasm]
   Genes: k141_1404_1 or k141_1405_20 or k141_691_25 or k141_78_21 or k141_904_67

119. Glycero-3-phospho-1-inositol transport via diffusion (extracellular to periplasm)
   Sn-Glycero-3-phospho-1-inositol [extracellular space] ⇌ Sn-Glycero-3-phospho-1-inositol [periplasm]
   Genes: k141_1404_1 or k141_1405_20 or k141_691_25 or k141_78_21 or k141_904_67

120. Glycerophosphserine transport via diffusion (extracellular to periplasm)
   Glycerophosphoserine [extracellular space] ⇌ Glycerophosphoserine [periplasm]
   Genes: k141_1404_1 or k141_1405_20 or k141_691_25 or k141_78_21 or k141_904_67

121. Glucose 6-phosphate transport via diffusion (extracellular to periplasm)
   D-Glucose 6-phosphate [extracellular space] ⇌ D-Glucose 6-phosphate [periplasm]
   Genes: k141_1404_1 or k141_1405_20 or k141_691_25 or k141_78_21 or k141_904_67

122. D-galactose 1-phosphate transport via diffusion (extracellular to periplasm)
   Alpha-D-Galactose 1-phosphate [extracellular space] ⇌ Alpha-D-Galactose 1-phosphate [periplasm]
   Genes: k141_1404_1 or k141_1405_20 or k141_691_25 or k141_78_21 or k141_904_67

123. D Galactosamine transport transport via diffusion extracellular to periplasm
   D Galactosamine C6H13NO5 [extracellular space] ⇌ D Galactosamine C6H13NO5 [periplasm]
   Genes: k141_1404_1 or k141_1405_20 or k141_691_25 or k141_78_21

124. Beta D-galactose transport via diffusion (extracellular to periplasm)
   Beta D-Galactose [extracellular space] ⇌ Beta D-Galactose [periplasm]
   Genes: k141_1404_1 or k141_1405_20 or k141_691_25 or k141_78_21 or k141_904_67

125. L-galactonate transport via diffusion (extracellular to periplasm)
   L-Galactonate [extracellular space] ⇌ L-Galactonate [periplasm]
   Genes: k141_1404_1 or k141_1405_20 or k141_691_25 or k141_78_21 or k141_904_67

126. D-galactonate transport via diffusion (extracellular to periplasm)
   D-Galactonate [extracellular space] ⇌ D-Galactonate [periplasm]
   Genes: k141_1404_1 or k141_1405_20 or k141_691_25 or k141_78_21 or k141_904_67

127. D-galactarte transport via diffusion (extracellular to periplasm)
   D-Galactarate [extracellular space] ⇌ D-Galactarate [periplasm]
   Genes: k141_1404_1 or k141_1405_20 or k141_691_25 or k141_78_21 or k141_904_67

128. Galactitol transport via diffusion (extracellular to periplasm)
   Galactitol [extracellular space] ⇌ Galactitol [periplasm]
   Genes: k141_1404_1 or k141_1405_20 or k141_691_25 or k141_78_21 or k141_904_67

129. D-galacturonate transport via diffusion (extracellular to periplasm)
   D-Galacturonate [extracellular space] ⇌ D-Galacturonate [periplasm]
   Genes: k141_1404_1 or k141_1405_20 or k141_691_25 or k141_78_21 or k141_904_67

130. D-galactose transport via diffusion (extracellular to periplasm)
   D-Galactose [extracellular space] ⇌ D-Galactose [periplasm]
   Genes: k141_1404_1 or k141_1405_20 or k141_691_25 or k141_78_21 or k141_904_67

131. D-glucosamine 6-phosphate transport via diffusion (extracellular to periplasm)
   D-Glucosamine 6-phosphate [extracellular space] ⇌ D-Glucosamine 6-phosphate [periplasm]
   Genes: k141_1404_1 or k141_1405_20 or k141_691_25 or k141_78_21 or k141_904_67

132. D-glucosamine transport via diffusion (extracellular to periplasm)
   D-Glucosamine [extracellular space] ⇌ D-Glucosamine [periplasm]
   Genes: k141_1404_1 or k141_1405_20 or k141_691_25 or k141_78_21 or k141_904_67

133. Gamma-butyrobetaine transport via diffusion (extracellular to periplasm)
   Gamma-butyrobetaine [extracellular space] ⇌ Gamma-butyrobetaine [periplasm]
   Genes: k141_1404_1 or k141_1405_20 or k141_691_25 or k141_78_21

134. GDP transport via diffusion (extracellular to periplasm)
   GDP [extracellular space] ⇌ GDP [periplasm]
   Genes: k141_1404_1 or k141_1405_20 or k141_691_25 or k141_78_21 or k141_904_67

135. D-gluconate transport via diffusion (extracellular to periplasm)
   D-Gluconate [extracellular space] ⇌ D-Gluconate [periplasm]
   Genes: k141_1404_1 or k141_1405_20 or k141_691_25 or k141_78_21 or k141_904_67

136. D-glucarate transport via diffusion (extracellular to periplasm)
   D-Glucarate [extracellular space] ⇌ D-Glucarate [periplasm]
   Genes: k141_1404_1 or k141_1405_20 or k141_691_25 or k141_78_21 or k141_904_67

137. D-glucuronate 1-phosphate transport via diffusion (extracellular to periplasm)
   D-Glucuronate 1-phosphate [extracellular space] ⇌ D-Glucuronate 1-phosphate [periplasm]
   Genes: k141_1404_1 or k141_1405_20 or k141_691_25 or k141_78_21 or k141_904_67

138. D-glucuronat transport via diffusion (extracellular to periplasm)
   D-Glucuronate [extracellular space] ⇌ D-Glucuronate [periplasm]
   Genes: k141_1404_1 or k141_1405_20 or k141_691_25 or k141_78_21 or k141_904_67

139. Glucose transport via diffusion (extracellular to periplasm)
   D-Glucose [extracellular space] ⇌ D-Glucose [periplasm]
   Genes: k141_1404_1 or k141_1405_20 or k141_691_25 or k141_78_21

140. L-glutamine transport via diffusion (extracellular to periplasm)
   L-Glutamine [extracellular space] ⇌ L-Glutamine [periplasm]
   Genes: k141_1404_1 or k141_1405_20 or k141_691_25 or k141_78_21 or k141_904_67

141. L-glutamate transport via diffusion (extracellular to periplasm)
   L-Glutamate [extracellular space] ⇌ L-Glutamate [periplasm]
   Genes: k141_1404_1 or k141_1405_20 or k141_691_25 or k141_78_21 or k141_904_67

Subsystem: Transport, Outer Membrane Porin